One subsystem of AGORA 1.03 Prevotella corporis DSM 18810, a genome-scale metabolic model of Prevotella corporis DSM 18810: 25 reactions and 17 genes.

- chorismate + L-glutamine => 4-amino-4-deoxychorismate + L-glutamate(1-) in the cytosol. 4-amino-4-deoxychorismate synthase (EC 2.6.1.85), encoded by g.207237.CDS.1393 or g.207237.CDS.1393 or g.207237.CDS.401.
- 4-amino-4-deoxychorismate => 4-Aminobenzoate + H+ + pyruvate in the cytosol. 4-aminobenzoate synthase (EC 4.1.3.38), encoded by g.207237.CDS.847.
- 2-Amino-4-hydroxy-6-hydroxymethyl-7,8-dihydropteridine + 4-Aminobenzoate => Dihydropteroate + H2O in the cytosol. dihydropteroate synthase, encoded by g.207237.CDS.1736.
- ATP + Dihydropteroate + L-glutamate(1-) => ADP + 7,8-Dihydrofolate + H+ + phosphate in the cytosol. dihydrofolate synthase (EC 6.3.2.12, 6.3.2.17), encoded by g.207237.CDS.2162 and g.207237.CDS.2162.
- 7,8-Dihydrofolate + NADP+ <=> Folate + NADPH in the cytosol. dihydrofolate reductase, encoded by g.207237.CDS.152.
- 7,8-Dihydrofolate + H+ + NADPH <=> NADP+ + 5,6,7,8-Tetrahydrofolate in the cytosol. Dihydrofolate Reductase (EC 1.5.1.3), encoded by g.207237.CDS.152.
- ATP + L-glutamate(1-) + 5,6,7,8-Tetrahydrofolate => ADP + H+ + phosphate + Tetrahydrofolyl-[Glu](2) in the cytosol. TetrahydrofolateL-glutamate gamma-ligase (ADP-forming) (EC 6.3.2.17), encoded by g.207237.CDS.2162 and g.207237.CDS.2162.
- ATP + Formate + 5,6,7,8-Tetrahydrofolate => 10-Formyltetrahydrofolate + ADP + phosphate in the cytosol. Formate-Tetrahydrofolate Ligase, encoded by g.207237.CDS.372.
- 10-Formyltetrahydrofolate + ATP + 4 L-glutamate(1-) => 10-formyltetrahydrofolate-[Glu](5) + ADP + 3 H2O + H+ + phosphate in the cytosol. Folylpolyglutamate Synthetase (10Fthf), encoded by g.207237.CDS.2162 and g.207237.CDS.2162.
- H2O + 5,10-Methenyltetrahydrofolate <=> 10-Formyltetrahydrofolate + H+ in the cytosol. Methenyltetrahydrofolate Cyclohydrolase (EC 1.5.1.15, 3.5.4.9), encoded by g.207237.CDS.372 or (g.207237.CDS.1595 and g.207237.CDS.1595).
- 5-Formiminotetrahydrofolate + L-glutamate(1-) <=> N-Formimidoyl-L-glutamate + H+ + 5,6,7,8-Tetrahydrofolate in the cytosol. Glutamate formiminotransferase (EC 2.1.2.5) @ Glutamate formyltransferase, encoded by g.207237.CDS.403 or g.207237.CDS.1493.
- Glycine + NAD+ + 5,6,7,8-Tetrahydrofolate => CO2 + 5,10-Methylenetetrahydrofolate + NADH + Ammonium in the cytosol. Glycine Cleavage System (EC 1.4.4.2, 1.8.1.4, 2.1.2.10), encoded by g.207237.CDS.1040.
- 5,10-Methylenetetrahydrofolate + NADP+ <=> 5,10-Methenyltetrahydrofolate + NADPH in the cytosol. Methylenetetrahydrofolate Dehydrogenase (NADP) (EC 1.5.1.5), encoded by g.207237.CDS.1595 and g.207237.CDS.1595.
- 5-formyltetrahydrofolate(2-) + H+ <=> H2O + 5,10-Methenyltetrahydrofolate in the cytosol. aminomethyltransferase, encoded by g.207237.CDS.1040.
- 5-Methyltetrahydrofolate + NAD+ <=> 2 H+ + 5,10-Methylenetetrahydrofolate + NADH in the cytosol. 5-Methyltetrahydrofolate:NAD+ Oxidoreductase / Ec:1.5.1.20, encoded by unknown gene.
- 2-Amino-4-hydroxy-6-hydroxymethyl-7,8-dihydropteridine diphosphate + 4-Aminobenzoate => Dihydropteroate + Diphosphate in the cytosol. dihydropteroate synthase (EC 2.5.1.15), encoded by g.207237.CDS.1736.
- 7,8-dihydroneopterin 3-triphosphate(4-) + 3 H2O => Dihydroneopterin + 2 H+ + 3 phosphate in the cytosol. alkaline phosphatase (Dihydroneopterin) (EC 3.1.3.1), encoded by g.207237.CDS.138.
- Dihydroneopterin => 2-Amino-4-hydroxy-6-hydroxymethyl-7,8-dihydropteridine + glycolaldehyde in the cytosol. dihydroneopterin aldolase, encoded by g.207237.CDS.792.
- 2-Amino-4-hydroxy-6-hydroxymethyl-7,8-dihydropteridine + ATP => 2-Amino-4-hydroxy-6-hydroxymethyl-7,8-dihydropteridine diphosphate + AMP + H+ in the cytosol. 2-amino-4-hydroxy-6-hydroxymethyldihydropteridine diphosphokinase, encoded by g.207237.CDS.860.
- meso-2,6-Diaminoheptanedioate + H2O + NADP+ <=> H+ + L-2-Amino-6-oxopimelate + NADPH + Ammonium in the cytosol. Meso-diaminopimelate D-dehydrogenase, encoded by g.207237.CDS.418.
- 5-formyltetrahydrofolate(2-) + ATP => ADP + 5,10-Methenyltetrahydrofolate + phosphate in the cytosol. 5-Formethyltetrahydrofolate Cyclo-Ligase (EC 6.3.3.2), encoded by g.207237.CDS.1709.
- GTP + H2O => Formamidopyrimidine nucleoside triphosphate in the cytosol. GTP 7, 8-8, 9-Dihydrolase (EC 3.5.4.16), encoded by g.207237.CDS.971.
- Formamidopyrimidine nucleoside triphosphate + H2O => 2,5-Diaminopyrimidine nucleoside triphosphate + Formate + H+ in the cytosol. Formamidopyrimidine Nucleoside Triphosphate 7, 8-8, 9-Dihydrolase (EC 3.5.4.16), encoded by g.207237.CDS.971.
- 2,5-Diaminopyrimidine nucleoside triphosphate => 2,5-Diamino-6-(5-triphosphoryl-3,4-trihydroxy-2-oxopentyl)- amino-4-oxopyrimidine in the cytosol. GTP 7, 8-8, 9-Dihydrolase (EC 3.5.4.16), encoded by g.207237.CDS.971.
- 7,8-dihydroneopterin 3-triphosphate(4-) + H2O => 2,5-Diamino-6-(5-triphosphoryl-3,4-trihydroxy-2-oxopentyl)- amino-4-oxopyrimidine in the cytosol. 2-Amino-4-Hydroxy-6- (Erythro-1, 2, 3-Trihydroxypropyl) Dihydropteridine Triphosphate 7, 8-8, 9-Dihydrolase (EC 3.5.4.16), encoded by g.207237.CDS.971.

Genes: g.207237.CDS.847, g.207237.CDS.1393, g.207237.CDS.401, g.207237.CDS.138, g.207237.CDS.418, g.207237.CDS.152, g.207237.CDS.2162, g.207237.CDS.792, g.207237.CDS.1736, g.207237.CDS.1040, g.207237.CDS.1709, g.207237.CDS.372, g.207237.CDS.403, g.207237.CDS.1493, g.207237.CDS.860, g.207237.CDS.1595, g.207237.CDS.971

Subsystem: Folate metabolism